BiGGr 562_59071: Folate Metabolism
Organism: Escherichia coli (genome 562.59071)
7 reactions and 8 genes.
The model file names no subsystems; reactions are grouped by the subsystem or pathway that their identifiers have in BiGG, VMH, KEGG or MetaCyc, so a group may be only a fragment of its pathway.

1. Glycolaldehyde dehydrogenase (GCALDD), EC 1.2.1.21
   (Z)-1,2-ethenediol + H2O + NAD(1-) => glycolate + 2 hydron + NADH(2-)  (cytosol)
   Genes: OMCLBPEP_03996

2. methenyltetrahydrofolate cyclohydrolase (MTHFC_1), EC 1.5.1.15, 3.5.4.9
   H2O + (6R)-5,10-methenyltetrahydrofolate <=> (6R)-10-formyltetrahydrofolate(2-) + hydron  (cytosol)
   Genes: OMCLBPEP_03037

3. formyltetrahydrofolate deformylase (FTHFD), EC 3.5.1.10
   (6R)-10-formyltetrahydrofolate(2-) + H2O => formate + hydron + (6S)-5,6,7,8-tetrahydrofolate(2-)  (cytosol)
   Genes: OMCLBPEP_03778

4. formate-tetrahydrofolate ligase (FTHFLi), EC 6.3.4.3
   ATP(4-) + formate + (6S)-5,6,7,8-tetrahydrofolate(2-) => (6R)-10-formyltetrahydrofolate(2-) + ADP(3-) + phosphate  (cytosol)

5. Glycine Cleavage System (GLYCL), EC 1.4.4.2, 1.8.1.4, 2.1.2.10
   glycine + NAD(1-) + (6S)-5,6,7,8-tetrahydrofolate(2-) => CO2 + (6R)-5,10-methylenetetrahydrofolate(2-) + NADH(2-) + ammonium  (cytosol)
   Genes: OMCLBPEP_00988 and OMCLBPEP_00989 and OMCLBPEP_02643 and OMCLBPEP_00987

6. methylenetetrahydrofolate dehydrogenase (NADP) (MTHFD), EC 1.5.1.5
   (6R)-5,10-methylenetetrahydrofolate(2-) + NADP(3-) <=> (6R)-5,10-methenyltetrahydrofolate + NADPH(4-)  (cytosol)
   Genes: OMCLBPEP_03037

7. Aminomethyltransferase (THFAT), EC 2.1.2.10
   H2O + (6R)-5,10-methenyltetrahydrofolate => (6S)-5-formyltetrahydrofolate(2-) + hydron  (cytosol)
   Genes: OMCLBPEP_01338

Genes: OMCLBPEP_03778, OMCLBPEP_00988, OMCLBPEP_00989, OMCLBPEP_02643, OMCLBPEP_00987, OMCLBPEP_03037, OMCLBPEP_03996, OMCLBPEP_01338